Valine, leucine and isoleucine degradation in Arabidopsis thaliana
Subsystem of Model Exported from COBRA Toolbox (emilpaulitz/PCM), a genome-scale metabolic model of Arabidopsis thaliana. It holds 3 reactions and 2 genes.

1. L-Leucine:2-oxoglutarate aminotransferase, EC 2.6.1.42
   alpha-Ketoglutarate, 2-Oxoglutarate + L-Leucine <=> Glutamate + 4-Methyl-2-oxopentanoate  (chloroplast)
   Genes: BCAT3 [At3g49680] or ATBCAT-5 [At5g65780]
   Rhea 18321, 18322; KEGG R01090; MetaNetX MNXR192685

2. L-Valine:2-oxoglutarate aminotransferase, EC 2.6.1.42
   alpha-Ketoglutarate, 2-Oxoglutarate + L-Valine <=> Glutamate + 3-Methyl-2-oxobutanoate  (chloroplast)
   Genes: BCAT3 [At3g49680] or ATBCAT-5 [At5g65780]
   Rhea 24813, 24814; KEGG R01214; MetaNetX MNXR96230

3. L-Isoleucine:2-oxoglutarate aminotransferase, EC 2.6.1.42
   alpha-Ketoglutarate, 2-Oxoglutarate + H+, proton + L-Isoleucine <=> Glutamate + (S)-3-Methyl-2-oxopentanoic acid  (chloroplast)
   Genes: BCAT3 [At3g49680] or ATBCAT-5 [At5g65780]
   Rhea 24801, 24802; KEGG R02199; MetaNetX MNXR198610